Terpenoid backbone biosynthesis in Staphylococcus aureus M0294
Subsystem of AGORA2 Staphylococcus aureus M0294, a genome-scale metabolic model of Staphylococcus aureus M0294, version 2.01. It holds 8 reactions and 5 genes.

- Glyceraldehyde 3-phosphate + H+ + Pyruvate -> CO2 + 1-deoxy-D-xylulose 5-phosphate in the cytosol. 1-deoxy-D-xylulose 5-phosphate synthase (EC 4.1.3.37), no gene assigned.
- 2-trans,6-trans,10-trans-geranylgeranyl diphosphate(3-) + Isopentenyl diphosphate -> all-trans-Pentaprenyl diphosphate + Diphosphate in the cytosol. geranylgeranyltranstransferase (EC 2.5.1.81), encoded by I890_RS15165 or I890_RS15175.
- Isopentenyl diphosphate + all-trans-Pentaprenyl diphosphate -> all-trans-Hexaprenyl diphosphate + Diphosphate in the cytosol. trans-pentaprenyltranstransferase (EC 2.5.1.90), encoded by I890_RS15165 or I890_RS15175.
- all-trans-Hexaprenyl diphosphate + Isopentenyl diphosphate -> all-trans-Heptaprenyl diphosphate + Diphosphate in the cytosol. trans-hexaprenyltranstransferase (EC 2.5.1.30), encoded by I890_RS15175 and I890_RS15165.
- all-trans-Heptaprenyl diphosphate + Isopentenyl diphosphate -> all-trans-Octaprenyl diphosphate + Diphosphate in the cytosol. all-trans-Heptaprenyltransferase (EC 2.5.1.90), no gene assigned.
- 2-C-methyl-D-erythritol 4-phosphate + CTP + H+ -> 4-(cytidine 5-diphospho)-2-C-methyl-D-erythritol + Diphosphate in the cytosol. 2-C-methyl-D-erythritol 4-phosphate cytidylyltransferase (EC 2.7.7.60), encoded by I890_RS09225 or I890_RS09205.
- 4-(cytidine 5-diphospho)-2-C-methyl-D-erythritol + ATP -> 2-phospho-4-(cytidine 5-diphospho)-2-C-methyl-D-erythritol + ADP + H+ in the cytosol. 4-(cytidine 5-diphospho)-2-C-methyl-D-erythritol kinase (EC 2.7.1.148), encoded by I890_RS10280.
- Farnesyl diphosphate + 4 Isopentenyl diphosphate -> all-trans-Heptaprenyl diphosphate + 4 Diphosphate in the cytosol. prenyl transferase (EC 2.5.1.30), no gene assigned.

Genes: I890_RS10280, I890_RS15165, I890_RS15175, I890_RS09225, I890_RS09205